Ascorbate and aldarate metabolism in Staphylococcus aureus subsp. aureus N315
Subsystem of 158879.11 (emmamglass/PATHGENN), a genome-scale metabolic model of Staphylococcus aureus subsp. aureus N315. It holds 4 reactions and 12 genes.
The model file names no subsystems; reactions are grouped by the subsystem or pathway that their identifiers have in BiGG, VMH, KEGG or MetaCyc, so a group may be only a fragment of its pathway.
Gene identifiers with a prefix, such as vpn:A21D_03954, appear to be sequence matches in KEGG and can belong to other species.

1. rxn07486, EC 2.7.1.69
   L-Ascorbate + Protein N-pros-phosphohistidine <-> L-Ascorbate 6-phosphate + Protein histidine  (cytosol)
   Genes: vpn:A21D_03954 or sut:SAT0131_00335 or crn:CAR_c15250 or pih:UB51_09680 or bcir:C2I06_15950 or sau:SA0318 or sau:SA0320

2. L-ascorbate 6-phosphate lactonase, EC 3.1.1.-
   H2O + L-Ascorbate 6-phosphate <-> 3-keto-L-gulonate-6-phosphate  (cytosol)
   Genes: mag:amb2285

3. D-Glucuronolactone:NAD+ oxidoreductase, EC 1.2.1.3
   Glucurone + 2 H2O + NAD <-> D-Glucarate + NADH + 3 H+  (cytosol)
   Genes: sau:SA1736 or sau:SA1924 or sau:SA0162

4. L-Gulono-1,4-lactone lactonohydrolase, EC 3.1.1.17, 3.1.1.25
   L-Gulonolactone + H2O <-> Gulonate + H+  (cytosol)
   Genes: lyg:C1N55_02070